One subsystem of SRR9220484.asm1 (Gibbons-Lab/2021_microbiome_course_data), a genome-scale metabolic model of an organism or community that the file does not name: 22 reactions and 28 genes.
The model file names no subsystems; reactions are grouped by the subsystem or pathway that their identifiers have in BiGG, VMH, KEGG or MetaCyc, so a group may be only a fragment of its pathway.

1. Alkaline phosphatase (Dihydroneopterin)
   2-Amino-4-hydroxy-6-(erythro-1,2,3-trihydroxypropyl)dihydropteridine triphosphate + 3 H2O -> Dihydroneopterin + 2 H+ + 3 Phosphate  (cytosol)
   Genes: k141_144_10

2. GTP cyclohydrolase II
   GTP + 3 H2O -> 2 5 Diamino 6 hydroxy 4 5 phosphoribosylamino pyrimidine + Formate + 2 H+ + Diphosphate  (cytosol)
   Genes: k141_7_210

3. ATP:GTP 3'-diphosphotransferase, EC 2.7.6.5
   ATP + GTP -> AMP + Guanosine 3'-diphosphate 5'-triphosphate + H+  (cytosol)
   Genes: k141_64_24

4. Hydroxymethylpyrimidine kinase (ATP)
   4-Amino-5-hydroxymethyl-2-methylpyrimidine + ATP -> 4-Amino-2-methyl-5-phosphomethylpyrimidine + ADP + H+  (cytosol)
   Genes: k141_128_38

5. 6-hydroxymethyl-dihydropterin pyrophosphokinase
   6-hydroxymethyl dihydropterin + ATP -> 6-hydroxymethyl-dihydropterin pyrophosphate + AMP + H+  (cytosol)
   Genes: k141_114_3

6. Lipoate-ATP adenylate transferase
   ATP + H+ + Lipoate -> Lipoyl-AMP + Diphosphate  (cytosol)
   Genes: k141_35_156

7. Nicotinamide ribonucleotide phosphohydrolase
   H2O + NMN -> Phosphate + N Ribosylnicotinamide  (cytosol)
   Genes: k141_14_10

8. Purine-nucleoside phosphorylase
   Phosphate + N Ribosylnicotinamide <-> Nicotinamide + Alpha-D-Ribose 1-phosphate + H+  (cytosol)
   Genes: k141_35_158

9. Nucleotide phosphatase
   Nicotinate D-ribonucleoside + Phosphate <-> Nicotinate + Alpha-D-Ribose 1-phosphate + H+  (cytosol)
   Genes: k141_35_158

10. Pantothenate synthase
   Beta-Alanine + ATP + (R)-Pantoate -> AMP + (R)-Pantothenate + Diphosphate + H+  (cytosol)
   Genes: k141_35_7

11. Phosphopantothenate-cysteine ligase
   D-4'-Phosphopantothenate + CTP + L-Cysteine -> N-((R)-4-Phosphopantothenoyl)-L-cysteine + CMP + Diphosphate + H+  (cytosol)
   Genes: k141_64_35

12. Pyridoxal kinase
   ATP + Pyridoxal -> ADP + Pyridoxal 5'-phosphate + H+  (cytosol)
   Genes: k141_128_38

13. Riboflavin synthase
   4-(1-D-Ribitylamino)-5-aminouracil + 3,4-dihydroxy-2-butanone 4-phosphate -> 6,7-Dimethyl-8-(1-D-ribityl)lumazine + 2 H2O + Phosphate  (cytosol)
   Genes: k141_145_85

14. Staphyloferrin A Mediated Iron Acquisition
   Fe2+ + Staphyloferrin A <-> Iron bound extracellular staphyloferrin A  (extracellular space)
   Genes: k141_107_32 and k141_107_34 and k141_7_229

15. Staphyloferrin B Mediated Iron Acquisition
   Fe2+ + Staphyloferrin B <-> Iron bound extracellular staphyloferrin B  (extracellular space)
   Genes: k141_107_32 and k141_107_34 and k141_7_229

16. Superoxide dismutase
   2 Superoxide anion + 2 H+ -> Hydrogen peroxide + O2  (cytosol)
   Genes: k141_115_60

17. Hydrogen peroxide reductase (thioredoxin), EC 1.11.1.15, 1.11.1.16
   Hydrogen peroxide + Reduced thioredoxin -> 2 H2O + Oxidized thioredoxin  (cytosol)
   Genes: k141_107_50 or k141_47_5 or k141_88_16 or (k141_104_199 and k141_121_2) or (k141_104_199 and k141_142_41) or (k141_104_199 and k141_88_16) or (k141_107_50 and k141_88_16) or (k141_107_50 and k141_107_51 and k141_142_41) or (k141_107_50 and k141_107_51 and k141_88_16)

18. Thiazole phosphate synthesis
   ATP + L-Cysteine + 1-deoxy-D-xylulose 5-phosphate + L-Tyrosine -> 4-Hydroxy-benzyl alcohol + 4-Methyl-5-(2-phosphoethyl)-thiazole + L-Alanine + AMP + CO2 + H2O + Diphosphate + H+  (cytosol)
   Genes: k141_104_254

19. Uroporphyrinogen methyltransferase
   2 S-Adenosyl-L-methionine + Uroporphyrinogen III -> 2 S-Adenosyl-L-homocysteine + Dihydrosirohydrochlorin + H+  (cytosol)
   Genes: k141_56_31

20. Glycine-cleavage complex
   GcvH N6-(lipoyl)lysine + Glycine + H+ -> CO2 + S-Aminomethyldihydrolipoylprotein (gcvH)  (cytosol)
   Genes: k141_53_66 and k141_53_67

21. Glycine cleavage complex
   S-Aminomethyldihydrolipoylprotein (gcvH) + 5,6,7,8-Tetrahydrofolate -> Dihydrolipolprotein (gcvH) + 5,10-Methylenetetrahydrofolate + Ammonium  (cytosol)
   Genes: k141_53_67 and k141_53_68

22. Glycine-cleavage complex
   Dihydrolipolprotein (gcvH) + Nicotinamide adenine dinucleotide <-> GcvH N6-(lipoyl)lysine + H+ + Nicotinamide adenine dinucleotide - reduced  (cytosol)
   Genes: k141_35_25 and k141_53_67

Genes: k141_144_10, k141_53_66, k141_53_67, k141_53_68, k141_35_25, k141_7_210, k141_64_24, k141_128_38, k141_114_3, k141_35_156, k141_14_10, k141_35_158, k141_35_7, k141_64_35, k141_145_85, k141_107_32, k141_107_34, k141_7_229, k141_115_60, k141_107_50, k141_47_5, k141_88_16, k141_104_199, k141_121_2, k141_142_41, k141_107_51, k141_104_254, k141_56_31

Subsystem: Cofactor and Prosthetic Group Metabolism